Streptomycin biosynthesis in Gardnerella vaginalis
Subsystem of 2702.338 (emmamglass/bacterialvaginosis_interactions), a genome-scale metabolic model of Gardnerella vaginalis. It holds 3 reactions and 3 genes.
The model file names no subsystems; reactions are grouped by the subsystem or pathway that their identifiers have in BiGG, VMH, KEGG or MetaCyc, so a group may be only a fragment of its pathway.
The model names genes by KEGG entries, such as gva:HMPREF0424_1177. These are probably homologs, not this organism's own genes.

- dTDPglucose → dTDP-4-oxo-6-deoxy-D-glucose + H2O in the cytosol. Dtdp-Glucose 4,6-Dehydratase (EC 4.2.1.46), encoded by gva:HMPREF0424_1177.
- 6-O-phosphonato-alpha-D-glucopyranose → Inositol 3-phosphate in the cytosol. 1D-myo-inositol-3-phosphate lyase (isomerizing) (EC 5.5.1.4), encoded by gva:HMPREF0424_1276.
- Inositol 3-phosphate + H2O → Phosphate + L-Inositol in the cytosol. Myo-Inositol-1(Or 4)-Monophosphatase (EC 3.1.3.25), encoded by gva:HMPREF0424_0896.